Pantothenate and CoA biosynthesis in Clostridium difficile (strain 630)
Subsystem of Path2Models BMID000000140656, a genome-scale metabolic model of Clostridium difficile (strain 630). It holds 22 reactions and 29 genes.
The model assigns no subsystems; reactions are grouped by the KEGG pathway of their KEGG reaction, so a group may be only a fragment of its pathway. Arrows are two-way because the pipeline did not curate directions.

- H(+) + 2 pyruvate ⇌ CO(2) + 2-acetyllactate in the intracellular. pyruvate:pyruvate acetaldehydetransferase (decarboxylating) (EC 2.2.1.6, 4.1.3.18), encoded by CD630_15660 or MetaCyc_GJFE_1739_MONOMER.
- H(+) + 2-acetyllactate + NADPH ⇌ NADP(+) + 2,3-dihydroxy-3-methylbutanoate in the intracellular. 2,3-Dihydroxy-3-methylbutanoate:NADP+ oxidoreductase (isomerizing) (EC 1.1.1.86), encoded by CD630_15650 or MetaCyc_GJFE_1738_MONOMER.
- 2,3-dihydroxy-3-methylbutanoate ⇌ H2O + 3-methyl-2-oxobutanoate in the intracellular. 2,3-Dihydroxy-3-methylbutanoate hydro-lyase (EC 4.2.1.9), encoded by CD630_20140 or MetaCyc_GJFE_2220_MONOMER.
- (6R)-5,10-methylenetetrahydrofolate + H2O + 3-methyl-2-oxobutanoate ⇌ (6S)-5,6,7,8-tetrahydrofolate + 2-dehydropantoate in the intracellular. 5,10-Methylenetetrahydrofolate:3-methyl-2-oxobutanoate hydroxymethyltransferase (EC 2.1.2.11), encoded by CD630_15130 or MetaCyc_GJFE_1685_MONOMER.
- H(+) + NADPH + 2-dehydropantoate ⇌ NADP(+) + (R)-pantoate in the intracellular. (R)-Pantoate:NADP+ 2-oxidoreductase (EC 1.1.1.169), encoded by CD630_01880 or MetaCyc_GJFE_300_MONOMER.
- H(+) + uracil + NADPH ⇌ NADP(+) + 5,6-dihydrouracil in the intracellular. 5,6-Dihydrouracil:NADP+ oxidoreductase (EC 1.3.1.1, 1.3.1.2), encoded by MetaCyc_GJFE_3420_MONOMER.
- H2O + 5,6-dihydrouracil ⇌ H(+) + N-carbamoyl-beta-alaninate in the intracellular. 5,6-Dihydrouracil amidohydrolase (EC 3.5.2.2), encoded by CD630_20830 or CD630_31780 or MetaCyc_GJFE_2291_MONOMER or MetaCyc_GJFE_3419_MONOMER.
- 2 H(+) + H2O + N-carbamoyl-beta-alaninate ⇌ CO(2) + beta-alanine zwitterion + NH4(+) in the intracellular. N-Carbamoyl-beta-alanine amidohydrolase (EC 3.5.1.6), encoded by MetaCyc_GJFE_611_MONOMER.
- H(+) + diphosphate(3-) + AMP + (R)-pantothenate ⇌ beta-alanine zwitterion + ATP + (R)-pantoate in the intracellular. (R)-Pantoate:beta-alanine ligase (AMP-forming) (EC 6.3.2.1), encoded by CD630_15120 or MetaCyc_GJFE_1684_MONOMER.
- H2O + (R)-pantothenate ⇌ beta-alanine zwitterion + (R)-pantoate in the intracellular. Pantothenate amidohydrolase (EC 3.5.1.22), encoded by CD630_15120.
- H(+) + N-[(R)-4-phosphonatopantothenoyl]-L-cysteinate ⇌ CO(2) + D-pantetheine 4'-phosphate in the intracellular. N-[(R)-4'-Phosphopantothenoyl]-L-cysteine carboxy-lyase (EC 4.1.1.36), encoded by CD630_25870 or MetaCyc_GJFE_2809_MONOMER.
- H(+) + D-pantetheine 4'-phosphate + ADP ⇌ pantetheine + ATP in the intracellular. ATP:pantothenate 4'-phosphotransferase (EC 2.7.1.33, 2.7.1.34), encoded by CD630_35550.
- H(+) + ATP + D-pantetheine 4'-phosphate ⇌ diphosphate(3-) + 3'-dephospho-CoA(2-) in the intracellular. ATP:pantetheine-4'-phosphate adenylyltransferase (EC 2.7.7.3), encoded by CD630_25580 or MetaCyc_GJFE_2779_MONOMER.
- H(+) + CoA + ADP ⇌ ATP + 3'-dephospho-CoA(2-) in the intracellular. ATP:dephospho-CoA 3'-phosphotransferase (EC 2.7.1.24), encoded by CD630_11290 or MetaCyc_GJFE_1291_MONOMER.
- H2O + 3'-dephospho-CoA(2-) ⇌ 2 H(+) + AMP + D-pantetheine 4'-phosphate in the intracellular. Dephospho-CoA nucleotidohydrolase (EC 3.6.1.9), encoded by CD630_25580.
- H2O + holo-[acyl-carrier protein] ⇌ apo-[acyl-carrier protein] + D-pantetheine 4'-phosphate in the intracellular. [Acyl-carrier-protein] 4'-pantetheine-phosphohydrolase (EC 3.1.4.14), encoded by MetaCyc_GJFE_1716_MONOMER.
- CoA + apo-[acyl-carrier protein] ⇌ adenosine 3',5'-bisphosphate + holo-[acyl-carrier protein] in the intracellular. CoA:apo-[acyl-carrier-protein] pantetheinephosphotransferase (EC 2.7.8.-, 2.7.8.7), encoded by CD630_34660 or MetaCyc_GJFE_3724_MONOMER.
- H(+) + diphosphate(3-) + AMP + N-[(R)-4-phosphonatopantothenoyl]-L-cysteinate ⇌ ATP + (R)-4'-phosphopantothenate + L-cysteine zwitterion in the intracellular. (R)-4'-Phosphopantothenate:L-cysteine ligase (EC 6.3.2.5), encoded by CD630_25870.
- (R)-4'-phosphopantothenate + L-cysteine zwitterion + CTP(3-) ⇌ H(+) + diphosphate(3-) + CMP + N-[(R)-4-phosphonatopantothenoyl]-L-cysteinate in the intracellular. (R)-4'-Phosphopantothenate:L-cysteine ligase (EC 6.3.2.5), encoded by CD630_25870 or MetaCyc_GJFE_2809_MONOMER.
- H(+) + N-[(R)-4-phosphonatopantothenoyl]-L-cysteinate + ADP ⇌ ATP + N-[(R)-pantothenoyl]-L-cysteinate in the intracellular. ATP:pantothenate 4'-phosphotransferase (EC 2.7.1.33), encoded by CD630_35550.
- H(+) + (R)-4'-phosphopantothenate + ADP ⇌ ATP + (R)-pantothenate in the intracellular. ATP:pantothenate 4'-phosphotransferase (EC 2.7.1.33), encoded by CD630_35550 or MetaCyc_GJFE_3820_MONOMER.
- 3-methyl-2-oxobutanoate + L-glutamate ⇌ L-valine zwitterion + 2-oxoglutarate in the intracellular. L-Valine:2-oxoglutarate aminotransferase (EC 2.6.1.42, 2.6.1.6), no gene assigned.

Genes: CD630_20830, CD630_31780, MetaCyc_GJFE_2291_MONOMER, MetaCyc_GJFE_3419_MONOMER, CD630_20140, MetaCyc_GJFE_2220_MONOMER, CD630_15660, MetaCyc_GJFE_1739_MONOMER, CD630_15120, MetaCyc_GJFE_1684_MONOMER, CD630_11290, MetaCyc_GJFE_1291_MONOMER, CD630_34660, MetaCyc_GJFE_3724_MONOMER, CD630_35550, CD630_25870, MetaCyc_GJFE_2809_MONOMER, MetaCyc_GJFE_3820_MONOMER, CD630_01880, MetaCyc_GJFE_300_MONOMER, CD630_15130, MetaCyc_GJFE_1685_MONOMER, CD630_15650, MetaCyc_GJFE_1738_MONOMER, CD630_25580, MetaCyc_GJFE_2779_MONOMER, MetaCyc_GJFE_1716_MONOMER, MetaCyc_GJFE_611_MONOMER, MetaCyc_GJFE_3420_MONOMER